modelPP_SOD (edkerk/pcSecYeastSpecies): Transport (part 24 of 29)
Organism: Komagataella phaffii GS115
6211 reactions and 186 genes.
The model file names no subsystems; reactions are grouped by the subsystem or pathway that their identifiers have in BiGG, VMH, KEGG or MetaCyc, so a group may be only a fragment of its pathway.

5001. Importing PAS_chr4_0819 into m
   PAS_chr4_0819_peptide [cytoplasm] → PAS_chr4_0819_peptide [mitochondrion]

5002. export PAS_chr4_0819 subunit from m
   PAS_chr4_0819_subunit [mitochondrion] → PAS_chr4_0819_subunit [cytoplasm]

5003. Importing PAS_chr4_0821 into p
   PAS_chr4_0821_peptide [cytoplasm] → PAS_chr4_0821_peptide [peroxisome]

5004. export PAS_chr4_0821 subunit from p
   PAS_chr4_0821_subunit [peroxisome] → PAS_chr4_0821_subunit [cytoplasm]

5005. PAS_chr4_0830 Signal peptidase
   H2O [cytoplasm] + PAS_chr4_0830_translocate_3 [cytoplasm] → PAS_chr4_0830 [endoplasmic reticulum] + PAS_chr4_0830_sp [endoplasmic reticulum]

5006. PAS_chr4_0830_export sp to cytosol
   PAS_chr4_0830_sp [endoplasmic reticulum] → PAS_chr4_0830_sp [cytoplasm]

5007. PAS_chr4_0830_OG_M1_M9_Survaliancecplx formation of misfoled protein_Yos9p_Hrd1p_Hrd3p
   8 Ubiquitin_for_Transfer [cytoplasm] + PAS_chr4_0830_OG_M1_M9_misf_G5 [endoplasmic reticulum] → 8 Ubiquitin [cytoplasm] + PAS_chr4_0830_OG_M1_M9_misf_G6 [cytoplasm]

5008. PAS chr4 0830 OG M1 M9 ERAD sec Dsk2p Rad23p Png1p Uba1p complex
   PAS_chr4_0830_OG_M1_M9_misf_G6 [cytoplasm] → 2 N-Acetyl-D-glucosamine 1-phosphate [cytoplasm] + 8 D-Mannose [endoplasmic reticulum] + PAS_chr4_0830_misfolding [cytoplasm]

5009. PAS_chr4_0830_OG_M1_M8_COPII_common_ERGLA_Sec12p_Sar1p_Sec23p_Sec24p_Erv29p COPII formation
   PAS_chr4_0830_OG_M1_M8_COP_coated [endoplasmic reticulum] → PAS_chr4_0830_OG_M1_M8_COP_coated [cytoplasm]

5010. PAS_chr4_0830_OG_M1_M8_COPII_common_ERGLA_Ypt1p_Uso1p_bug1p_Bet3p_Bet5p_Trs20p_Trs23p_Trs31p_Trs33p COPII fusion
   H2O [cytoplasm] + GTP [cytoplasm] + PAS_chr4_0830_OG_M1_M8_COP_coated [cytoplasm] → H+ [cytoplasm] + Phosphate [cytoplasm] + GDP [cytoplasm] + PAS_chr4_0830_OG_M1_M8 [Golgi]

5011. PAS chr4 0830 OG M1 M8 GNG G4 GOG G1 mature transportFromGolgiToOthercompartment
   PAS_chr4_0830_OG_M1_M8_GNG_G4_GOG_G1_mature [Golgi] → PAS_chr4_0830_folding [mitochondrion]

5012. KYN3OX_no_1_fwd_complex_formation
   PAS_chr4_0830_folding [mitochondrion] → KYN3OX_no_1_fwd_complex [cytoplasm]

5013. PAS_chr4_0836_Post_translation_PSTA_sec_BIP_NEFS_complex
   16 H2O [cytoplasm] + 16 ATP [cytoplasm] + PAS_chr4_0836_translocate_3 [cytoplasm] → 16 H+ [cytoplasm] + 16 Phosphate [cytoplasm] + 16 ADP [cytoplasm] + PAS_chr4_0836 [endoplasmic reticulum]

5014. PAS_chr4_0836_Signal peptidase
   H2O [cytoplasm] + PAS_chr4_0836_translocate_3 [cytoplasm] → PAS_chr4_0836 [endoplasmic reticulum] + PAS_chr4_0836_sp [endoplasmic reticulum]

5015. PAS_chr4_0836_export sp to cytosol
   PAS_chr4_0836_sp [endoplasmic reticulum] → PAS_chr4_0836_sp [cytoplasm]

5016. PAS_chr4_0836_Survaliancecplx formation of misfoled protein_Yos9p_Hrd1p_Hrd3p
   8 Ubiquitin_for_Transfer [cytoplasm] + PAS_chr4_0836_misf_G5 [endoplasmic reticulum] → 8 Ubiquitin [cytoplasm] + PAS_chr4_0836_misf_G6 [cytoplasm]

5017. PAS_chr4_0836_COPII_common_ERGLA_Sec12p_Sar1p_Sec23p_Sec24p_Erv29p COPII formation
   PAS_chr4_0836_COP_coated [endoplasmic reticulum] → PAS_chr4_0836_COP_coated [cytoplasm]

5018. PAS_chr4_0836_COPII_common_ERGLA_Ypt1p_Uso1p_bug1p_Bet3p_Bet5p_Trs20p_Trs23p_Trs31p_Trs33p COPII fusion
   H2O [cytoplasm] + GTP [cytoplasm] + PAS_chr4_0836_COP_coated [cytoplasm] → H+ [cytoplasm] + Phosphate [cytoplasm] + GDP [cytoplasm] + PAS_chr4_0836 [Golgi]

5019. PAS chr4 0836 mature LDSV Arf1p Sec3p Sec5p Sec6p Sec8p Sec10p Sec15p Exo70p Exo84p Sec4p Chc1p Clc1p
   H2O [cytoplasm] + GTP [cytoplasm] + PAS_chr4_0836_mature [Golgi] → H+ [cytoplasm] + Phosphate [cytoplasm] + GDP [cytoplasm] + PAS_chr4_0836_folding [cell envelope]

5020. PTRCt3i_no_2_fwd_complex_formation
   PAS_chr4_0836_folding [cell envelope] → PTRCt3i_no_2_fwd_complex [cytoplasm]

5021. SPMDt3i_no_2_fwd_complex_formation
   PAS_chr4_0836_folding [cell envelope] → SPMDt3i_no_2_fwd_complex [cytoplasm]

5022. SPRMt2i_no_2_fwd_complex_formation
   PAS_chr4_0836_folding [cell envelope] → SPRMt2i_no_2_fwd_complex [cytoplasm]

5023. PAS_chr4_0840 Signal peptidase
   H2O [cytoplasm] + PAS_chr4_0840_translocate_3 [cytoplasm] → PAS_chr4_0840 [endoplasmic reticulum] + PAS_chr4_0840_sp [endoplasmic reticulum]

5024. PAS_chr4_0840_export sp to cytosol
   PAS_chr4_0840_sp [endoplasmic reticulum] → PAS_chr4_0840_sp [cytoplasm]

5025. PAS_chr4_0840_Survaliancecplx formation of misfoled protein_Yos9p_Hrd1p_Hrd3p
   8 Ubiquitin_for_Transfer [cytoplasm] + PAS_chr4_0840_misf_G5 [endoplasmic reticulum] → 8 Ubiquitin [cytoplasm] + PAS_chr4_0840_misf_G6 [cytoplasm]

5026. PAS_chr4_0840_COPII_common_ERGLA_Sec12p_Sar1p_Sec23p_Sec24p_Erv29p COPII formation
   PAS_chr4_0840_COP_coated [endoplasmic reticulum] → PAS_chr4_0840_COP_coated [cytoplasm]

5027. PAS_chr4_0840_COPII_common_ERGLA_Ypt1p_Uso1p_Bet3p_Bet5p_Trs20p_Trs23p_Trs31p_Trs33p COPII fusion
   H2O [cytoplasm] + GTP [cytoplasm] + PAS_chr4_0840_COP_coated [cytoplasm] → H+ [cytoplasm] + Phosphate [cytoplasm] + GDP [cytoplasm] + PAS_chr4_0840 [Golgi]

5028. PAS chr4 0840 mature GLER COPI formation Arf1p Gea2p Rer1p Erd2p Cop1p Sec26p Sec27p Sec21p Ret2p Sec28p Ret3p
   2 H2O [cytoplasm] + 2 GTP [cytoplasm] + PAS_chr4_0840_mature [Golgi] → 2 H+ [cytoplasm] + 2 Phosphate [cytoplasm] + 2 GDP [cytoplasm] + PAS_chr4_0840_mature_COPI_G1 [cytoplasm]

5029. PAS chr4 0840 mature GLER COPI uncoating and fission Rer1p Ret2p Cop1p Sec27p Sec21p Bet1p
   PAS_chr4_0840_mature_COPI_G1 [cytoplasm] → PAS_chr4_0840_mature [endoplasmic reticulum]

5030. Importing PAS_chr4_0866 into vm
   PAS_chr4_0866_peptide [cytoplasm] → PAS_chr4_0866_peptide [vacuolar membrane]

5031. export PAS_chr4_0866 subunit from vm
   PAS_chr4_0866_subunit [vacuolar membrane] → PAS_chr4_0866_subunit [cytoplasm]

5032. PAS_chr4_0874_Post_translation_PSTA_sec_BIP_NEFS_complex
   5 H2O [cytoplasm] + 5 ATP [cytoplasm] + PAS_chr4_0874_translocate_3 [cytoplasm] → 5 H+ [cytoplasm] + 5 Phosphate [cytoplasm] + 5 ADP [cytoplasm] + PAS_chr4_0874 [endoplasmic reticulum]

5033. PAS_chr4_0874_Signal peptidase
   H2O [cytoplasm] + PAS_chr4_0874_translocate_3 [cytoplasm] → PAS_chr4_0874 [endoplasmic reticulum] + PAS_chr4_0874_sp [endoplasmic reticulum]

5034. PAS_chr4_0874_export sp to cytosol
   PAS_chr4_0874_sp [endoplasmic reticulum] → PAS_chr4_0874_sp [cytoplasm]

5035. PAS_chr4_0874_ERADM_sec_Sbh1p_Sss1p_Ssh1p_Cdc48p_Ubx2p_Ufd1p_Npl4p_complex
   8 Ubiquitin_for_Transfer [cytoplasm] + PAS_chr4_0874_misf_G5 [endoplasmic reticulum] → 8 Ubiquitin [cytoplasm] + PAS_chr4_0874_misf_G6 [cytoplasm]

5036. PAS_chr4_0874_COPII_common_ERGLA_Sec12p_Sar1p_Sec23p_Sec24p_Erv29p COPII formation
   PAS_chr4_0874_COP_coated [endoplasmic reticulum] → PAS_chr4_0874_COP_coated [cytoplasm]

5037. PAS_chr4_0874_COPII_common_ERGLA_Ypt1p_Uso1p_bug1p_Bet3p_Bet5p_Trs20p_Trs23p_Trs31p_Trs33p COPII fusion
   H2O [cytoplasm] + GTP [cytoplasm] + PAS_chr4_0874_COP_coated [cytoplasm] → H+ [cytoplasm] + Phosphate [cytoplasm] + GDP [cytoplasm] + PAS_chr4_0874 [Golgi]

5038. PAS chr4 0874 mature GLER COPI formation Arf1p Gea2p Rer1p Erd2p Cop1p Sec26p Sec27p Sec21p Ret2p Sec28p Ret3p
   2 H2O [cytoplasm] + 2 GTP [cytoplasm] + PAS_chr4_0874_mature [Golgi] → 2 H+ [cytoplasm] + 2 Phosphate [cytoplasm] + 2 GDP [cytoplasm] + PAS_chr4_0874_mature_COPI_G1 [cytoplasm]

5039. PAS chr4 0874 mature GLER COPI uncoating and fission Rer1p Ret2p Cop1p Sec27p Sec21p Bet1p
   PAS_chr4_0874_mature_COPI_G1 [cytoplasm] → PAS_chr4_0874_mature [endoplasmic reticulum]

5040. PAS_chr4_0874_mature_GLER3_final demand
   PAS_chr4_0874_mature [endoplasmic reticulum] → PAS_chr4_0874_folding [endoplasmic reticulum membrane]

5041. NTMELYSH_no_2_fwd_complex_formation
   PAS_chr4_0874_folding [endoplasmic reticulum membrane] → NTMELYSH_no_2_fwd_complex [cytoplasm]

5042. PAS_chr4_0877_Post_translation_PSTA_sec_BIP_NEFS_complex
   8 H2O [cytoplasm] + 8 ATP [cytoplasm] + PAS_chr4_0877_translocate_3 [cytoplasm] → 8 H+ [cytoplasm] + 8 Phosphate [cytoplasm] + 8 ADP [cytoplasm] + PAS_chr4_0877 [endoplasmic reticulum]

5043. PAS_chr4_0877_Signal peptidase
   H2O [cytoplasm] + PAS_chr4_0877_translocate_3 [cytoplasm] → PAS_chr4_0877 [endoplasmic reticulum] + PAS_chr4_0877_sp [endoplasmic reticulum]

5044. PAS_chr4_0877_export sp to cytosol
   PAS_chr4_0877_sp [endoplasmic reticulum] → PAS_chr4_0877_sp [cytoplasm]

5045. PAS_chr4_0877_M9_Survaliancecplx formation of misfoled protein_Yos9p_Hrd1p_Hrd3p
   8 Ubiquitin_for_Transfer [cytoplasm] + PAS_chr4_0877_M9_misf_G5 [endoplasmic reticulum] → 8 Ubiquitin [cytoplasm] + PAS_chr4_0877_M9_misf_G6 [cytoplasm]

5046. PAS chr4 0877 M9 ERAD sec Dsk2p Rad23p Png1p Uba1p complex
   PAS_chr4_0877_M9_misf_G6 [cytoplasm] → 2 N-Acetyl-D-glucosamine 1-phosphate [cytoplasm] + 7 D-Mannose [endoplasmic reticulum] + PAS_chr4_0877_misfolding [cytoplasm]

5047. PAS_chr4_0877_M8_COPII_common_ERGLA_Sec12p_Sar1p_Sec23p_Sec24p_Erv29p COPII formation
   PAS_chr4_0877_M8_COP_coated [endoplasmic reticulum] → PAS_chr4_0877_M8_COP_coated [cytoplasm]

5048. PAS_chr4_0877_M8_COPII_common_ERGLA_Ypt1p_Uso1p_Bet3p_Bet5p_Trs20p_Trs23p_Trs31p_Trs33p COPII fusion
   H2O [cytoplasm] + GTP [cytoplasm] + PAS_chr4_0877_M8_COP_coated [cytoplasm] → H+ [cytoplasm] + Phosphate [cytoplasm] + GDP [cytoplasm] + PAS_chr4_0877_M8 [Golgi]

5049. PAS chr4 0877 M8 GNG G4 mature transportFromGolgiToOthercompartment
   PAS_chr4_0877_M8_GNG_G4_mature [Golgi] → PAS_chr4_0877_folding [mitochondrion]

5050. MALSUCCtm_no_2_fwd_complex_formation
   PAS_chr4_0877_folding [mitochondrion] → MALSUCCtm_no_2_fwd_complex [cytoplasm]

5051. MALSUCCtm_no_2_rvs_complex_formation
   PAS_chr4_0877_folding [mitochondrion] → MALSUCCtm_no_2_rvs_complex [cytoplasm]

5052. MALtm_no_2_fwd_complex_formation
   PAS_chr4_0877_folding [mitochondrion] → MALtm_no_2_fwd_complex [cytoplasm]

5053. SUCCtm_no_1_fwd_complex_formation
   PAS_chr4_0877_folding [mitochondrion] → SUCCtm_no_1_fwd_complex [cytoplasm]

5054. SUCFUMtm_no_1_fwd_complex_formation
   PAS_chr4_0877_folding [mitochondrion] → SUCFUMtm_no_1_fwd_complex [cytoplasm]

5055. Importing PAS_chr4_0892 into m
   PAS_chr4_0892_peptide [cytoplasm] → PAS_chr4_0892_peptide [mitochondrion]

5056. export PAS_chr4_0892 subunit from m
   PAS_chr4_0892_subunit [mitochondrion] → PAS_chr4_0892_subunit [cytoplasm]

5057. Importing PAS_chr4_0906 into n
   PAS_chr4_0906_peptide [cytoplasm] → PAS_chr4_0906_peptide [nucleus]

5058. export PAS_chr4_0906 subunit from n
   PAS_chr4_0906_subunit [nucleus] → PAS_chr4_0906_subunit [cytoplasm]

5059. PAS_chr4_0953_Post_translation_PSTA_sec_BIP_NEFS_complex
   3 H2O [cytoplasm] + 3 ATP [cytoplasm] + PAS_chr4_0953_translocate_3 [cytoplasm] → 3 H+ [cytoplasm] + 3 Phosphate [cytoplasm] + 3 ADP [cytoplasm] + PAS_chr4_0953 [endoplasmic reticulum]

5060. PAS_chr4_0953_Signal peptidase
   H2O [cytoplasm] + PAS_chr4_0953_translocate_3 [cytoplasm] → PAS_chr4_0953 [endoplasmic reticulum] + PAS_chr4_0953_sp [endoplasmic reticulum]

5061. PAS_chr4_0953_export sp to cytosol
   PAS_chr4_0953_sp [endoplasmic reticulum] → PAS_chr4_0953_sp [cytoplasm]

5062. PAS chr4 0953 GPI G6 ERADM sec Sbh1p Sss1p Ssh1p Cdc48p Ubx2p Ufd1p Npl4p complex
   8 Ubiquitin_for_Transfer [cytoplasm] + PAS_chr4_0953_GPI_G6_misf_G5 [endoplasmic reticulum] → 8 Ubiquitin [cytoplasm] + PAS_chr4_0953_GPI_G6_misf_G6 [cytoplasm]

5063. PAS_chr4_0953_GPI_G6_COPII_GPI_ERGLB_Sec13p_Sec31p_Sec16p_Sed4p_Sec5p_Sec17p COPII formation
   PAS_chr4_0953_GPI_G6_GPI_G1_COP [endoplasmic reticulum] → PAS_chr4_0953_GPI_G6_GPI_G2_COP [cytoplasm]

5064. PAS_chr4_0953_GPI_G6_COPII_GPI_ERGLB_Ypt1p_Uso1p_Bet3p_Bet5p_Trs20p_Trs23p_Trs31p_Trs33p_complex COPII fusion
   H2O [cytoplasm] + GTP [cytoplasm] + PAS_chr4_0953_GPI_G6_GPI_G2_COP [cytoplasm] → H+ [cytoplasm] + Phosphate [cytoplasm] + GDP [cytoplasm] + PAS_chr4_0953_GPI_G6 [Golgi]

5065. PAS chr4 0953 GPI G6 mature GLER COPI formation Arf1p Gea2p Rer1p Erd2p Cop1p Sec26p Sec27p Sec21p Ret2p Sec28p Ret3p
   2 H2O [cytoplasm] + 2 GTP [cytoplasm] + PAS_chr4_0953_GPI_G6_mature [Golgi] → 2 H+ [cytoplasm] + 2 Phosphate [cytoplasm] + 2 GDP [cytoplasm] + PAS_chr4_0953_GPI_G6_mature_COPI_G1 [cytoplasm]

5066. PAS chr4 0953 GPI G6 mature GLER COPI uncoating and fission Rer1p Ret2p Cop1p Sec27p Sec21p Bet1p
   PAS_chr4_0953_GPI_G6_mature_COPI_G1 [cytoplasm] → PAS_chr4_0953_mature [endoplasmic reticulum]

5067. PAS_chr4_0953_GPI_G6_mature_GLER3_final demand
   PAS_chr4_0953_mature [endoplasmic reticulum] → PAS_chr4_0953_folding [endoplasmic reticulum membrane]

5068. C22STDSx_no_1_fwd_complex_formation
   PAS_chr4_0953_folding [endoplasmic reticulum membrane] → C22STDSx_no_1_fwd_complex [cytoplasm]

5069. LNS14DMx_no_2_fwd_complex_formation
   PAS_chr4_0953_folding [endoplasmic reticulum membrane] → LNS14DMx_no_2_fwd_complex [cytoplasm]

5070. SQLErx_no_2_fwd_complex_formation
   PAS_chr4_0953_folding [endoplasmic reticulum membrane] → SQLErx_no_2_fwd_complex [cytoplasm]

5071. Importing PAS_chr4_0960 into m
   PAS_chr4_0960_peptide [cytoplasm] → PAS_chr4_0960_peptide [mitochondrion]

5072. export PAS_chr4_0960 subunit from m
   PAS_chr4_0960_subunit [mitochondrion] → PAS_chr4_0960_subunit [cytoplasm]

5073. PAS_chr4_0994_Post_translation_PSTA_sec_BIP_NEFS_complex
   14 H2O [cytoplasm] + 14 ATP [cytoplasm] + PAS_chr4_0994_translocate_3 [cytoplasm] → 14 H+ [cytoplasm] + 14 Phosphate [cytoplasm] + 14 ADP [cytoplasm] + PAS_chr4_0994 [endoplasmic reticulum]

5074. PAS_chr4_0994_Signal peptidase
   H2O [cytoplasm] + PAS_chr4_0994_translocate_3 [cytoplasm] → PAS_chr4_0994 [endoplasmic reticulum] + PAS_chr4_0994_sp [endoplasmic reticulum]

5075. PAS_chr4_0994_export sp to cytosol
   PAS_chr4_0994_sp [endoplasmic reticulum] → PAS_chr4_0994_sp [cytoplasm]

5076. PAS_chr4_0994_M9_Survaliancecplx formation of misfoled protein_Yos9p_Hrd1p_Hrd3p
   8 Ubiquitin_for_Transfer [cytoplasm] + PAS_chr4_0994_M9_misf_G5 [endoplasmic reticulum] → 8 Ubiquitin [cytoplasm] + PAS_chr4_0994_M9_misf_G6 [cytoplasm]

5077. PAS chr4 0994 M9 ERAD sec Dsk2p Rad23p Png1p Uba1p complex
   PAS_chr4_0994_M9_misf_G6 [cytoplasm] → 4 N-Acetyl-D-glucosamine 1-phosphate [cytoplasm] + 14 D-Mannose [endoplasmic reticulum] + PAS_chr4_0994_misfolding [cytoplasm]

5078. PAS_chr4_0994_M8_COPII_common_ERGLA_Sec12p_Sar1p_Sec23p_Sec24p_Erv29p COPII formation
   PAS_chr4_0994_M8_COP_coated [endoplasmic reticulum] → PAS_chr4_0994_M8_COP_coated [cytoplasm]

5079. PAS_chr4_0994_M8_COPII_common_ERGLA_Ypt1p_Uso1p_Bet3p_Bet5p_Trs20p_Trs23p_Trs31p_Trs33p COPII fusion
   H2O [cytoplasm] + GTP [cytoplasm] + PAS_chr4_0994_M8_COP_coated [cytoplasm] → H+ [cytoplasm] + Phosphate [cytoplasm] + GDP [cytoplasm] + PAS_chr4_0994_M8 [Golgi]

5080. PAS chr4 0994 M8 GNG G4 mature transportFromGolgiToOthercompartment
   PAS_chr4_0994_M8_GNG_G4_mature [Golgi] → PAS_chr4_0994_folding [cytoplasm]

5081. sec_SRPC_complex_formation
   PAS_chr4_0650_folding [cytoplasm] + PAS_chr3_0509_folding [cytoplasm] + PAS_chr4_0322_folding [cytoplasm] + PAS_chr3_0534_folding [cytoplasm] + PAS_chr1-4_0134_folding [cytoplasm] + PAS_chr1-4_0210_folding [cytoplasm] → sec_SRPC_complex [endoplasmic reticulum membrane]

5082. sec_Ssa1_Ydj1_Snl1_complex_formation
   PAS_chr4_0552_folding [cytoplasm] + PAS_chr2-2_0066_folding [cytoplasm] + PAS_chr1-4_0091_folding [mitochondrion] → sec_Ssa1_Ydj1_Snl1_complex [endoplasmic reticulum membrane]

5083. sec_Dsk2p_Rad23p_Png1p_Uba1p_complex_formation
   PAS_chr2-1_0892_folding [cytoplasm] + PAS_chr2-2_0445_folding [nucleus] + PAS_chr1-3_0053_folding [cytoplasm] + PAS_chr3_0856_folding [cytoplasm] → sec_Dsk2p_Rad23p_Png1p_Uba1p_complex [cytoplasm]

5084. sec_Dsk2p_Rad23p_Uba1p_complex_formation
   PAS_chr2-1_0892_folding [cytoplasm] + PAS_chr2-2_0445_folding [nucleus] + PAS_chr3_0856_folding [cytoplasm] → sec_Dsk2p_Rad23p_Uba1p_complex [cytoplasm]

5085. Importing AT250_GQ_6800866 into er
   AT250_GQ_6800866_peptide [cytoplasm] → AT250_GQ_6800866_peptide [endoplasmic reticulum]

5086. export AT250_GQ_6800866 subunit from er
   AT250_GQ_6800866_subunit [endoplasmic reticulum] → AT250_GQ_6800866_subunit [cytoplasm]

5087. Importing AT250_GQ_6801396 into n
   AT250_GQ_6801396_peptide [cytoplasm] → AT250_GQ_6801396_peptide [nucleus]

5088. export AT250_GQ_6801396 subunit from n
   AT250_GQ_6801396_subunit [nucleus] → AT250_GQ_6801396_subunit [cytoplasm]

5089. Importing AT250_GQ_6804378 into erm
   AT250_GQ_6804378_peptide [cytoplasm] → AT250_GQ_6804378_peptide [endoplasmic reticulum membrane]

5090. export AT250_GQ_6804378 subunit from erm
   AT250_GQ_6804378_subunit [endoplasmic reticulum membrane] → AT250_GQ_6804378_subunit [cytoplasm]

5091. AT250_GQ_6805290 Signal peptidase
   H2O [cytoplasm] + AT250_GQ_6805290_translocate_3 [cytoplasm] → AT250_GQ_6805290 [endoplasmic reticulum] + AT250_GQ_6805290_sp [endoplasmic reticulum]

5092. AT250_GQ_6805290_export sp to cytosol
   AT250_GQ_6805290_sp [endoplasmic reticulum] → AT250_GQ_6805290_sp [cytoplasm]

5093. AT250 GQ 6805290 M9 ERADM sec Sbh1p Sss1p Ssh1p Cdc48p Ubx2p Ufd1p Npl4p complex
   8 Ubiquitin_for_Transfer [cytoplasm] + AT250_GQ_6805290_M9_misf_G5 [endoplasmic reticulum] → 8 Ubiquitin [cytoplasm] + AT250_GQ_6805290_M9_misf_G6 [cytoplasm]

5094. AT250 GQ 6805290 M9 ERAD sec Dsk2p Rad23p Png1p Uba1p complex
   AT250_GQ_6805290_M9_misf_G6 [cytoplasm] → 16 N-Acetyl-D-glucosamine 1-phosphate [cytoplasm] + 56 D-Mannose [endoplasmic reticulum] + AT250_GQ_6805290_misfolding [cytoplasm]

5095. AT250_GQ_6805290_M8_COPII_common_ERGLA_Sec12p_Sar1p_Sec23p_Sec24p_Erv29p COPII formation
   AT250_GQ_6805290_M8_COP_coated [endoplasmic reticulum] → AT250_GQ_6805290_M8_COP_coated [cytoplasm]

5096. AT250_GQ_6805290_M8_COPII_common_ERGLA_Ypt1p_Uso1p_bug1p_Bet3p_Bet5p_Trs20p_Trs23p_Trs31p_Trs33p COPII fusion
   H2O [cytoplasm] + GTP [cytoplasm] + AT250_GQ_6805290_M8_COP_coated [cytoplasm] → H+ [cytoplasm] + Phosphate [cytoplasm] + GDP [cytoplasm] + AT250_GQ_6805290_M8 [Golgi]

5097. AT250 GQ 6805290 M8 GNG G4 mature GLER COPI formation Arf1p Gea2p Rer1p Erd2p Cop1p Sec26p Sec27p Sec21p Ret2p Sec28p Ret3p
   2 H2O [cytoplasm] + 2 GTP [cytoplasm] + AT250_GQ_6805290_M8_GNG_G4_mature [Golgi] → 2 H+ [cytoplasm] + 2 Phosphate [cytoplasm] + 2 GDP [cytoplasm] + AT250_GQ_6805290_M8_GNG_G4_mature_COPI_G1 [cytoplasm]

5098. AT250 GQ 6805290 M8 GNG G4 mature GLER COPI uncoating and fission Rer1p Ret2p Cop1p Sec27p Sec21p Bet1p
   AT250_GQ_6805290_M8_GNG_G4_mature_COPI_G1 [cytoplasm] → AT250_GQ_6805290_mature [endoplasmic reticulum]

5099. AT250_GQ_6805290_M8_GNG_G4_mature_GLER3_final demand
   AT250_GQ_6805290_mature [endoplasmic reticulum] → AT250_GQ_6805290_folding [endoplasmic reticulum membrane]

5100. PAS_FragB_0027_Post_translation_PSTA_sec_BIP_NEFS_complex
   23 H2O [cytoplasm] + 23 ATP [cytoplasm] + PAS_FragB_0027_translocate_3 [cytoplasm] → 23 H+ [cytoplasm] + 23 Phosphate [cytoplasm] + 23 ADP [cytoplasm] + PAS_FragB_0027 [endoplasmic reticulum]

5101. PAS_FragB_0027_Signal peptidase
   H2O [cytoplasm] + PAS_FragB_0027_translocate_3 [cytoplasm] → PAS_FragB_0027 [endoplasmic reticulum] + PAS_FragB_0027_sp [endoplasmic reticulum]

5102. PAS_FragB_0027_export sp to cytosol
   PAS_FragB_0027_sp [endoplasmic reticulum] → PAS_FragB_0027_sp [cytoplasm]

5103. PAS_FragB_0027_M9_Survaliancecplx formation of misfoled protein_Yos9p_Hrd1p_Hrd3p
   8 Ubiquitin_for_Transfer [cytoplasm] + PAS_FragB_0027_M9_misf_G5 [endoplasmic reticulum] → 8 Ubiquitin [cytoplasm] + PAS_FragB_0027_M9_misf_G6 [cytoplasm]

5104. PAS FragB 0027 M9 ERAD sec Dsk2p Rad23p Png1p Uba1p complex
   PAS_FragB_0027_M9_misf_G6 [cytoplasm] → 2 N-Acetyl-D-glucosamine 1-phosphate [cytoplasm] + 7 D-Mannose [endoplasmic reticulum] + PAS_FragB_0027_misfolding [cytoplasm]

5105. PAS_FragB_0027_M8_COPII_common_ERGLA_Sec12p_Sar1p_Sec23p_Sec24p_Erv29p COPII formation
   PAS_FragB_0027_M8_COP_coated [endoplasmic reticulum] → PAS_FragB_0027_M8_COP_coated [cytoplasm]

5106. PAS_FragB_0027_M8_COPII_common_ERGLA_Ypt1p_Uso1p_Bet3p_Bet5p_Trs20p_Trs23p_Trs31p_Trs33p COPII fusion
   H2O [cytoplasm] + GTP [cytoplasm] + PAS_FragB_0027_M8_COP_coated [cytoplasm] → H+ [cytoplasm] + Phosphate [cytoplasm] + GDP [cytoplasm] + PAS_FragB_0027_M8 [Golgi]

5107. PAS_FragB_0071_Post_translation_PSTA_sec_BIP_NEFS_complex
   15 H2O [cytoplasm] + 15 ATP [cytoplasm] + PAS_FragB_0071_translocate_3 [cytoplasm] → 15 H+ [cytoplasm] + 15 Phosphate [cytoplasm] + 15 ADP [cytoplasm] + PAS_FragB_0071 [endoplasmic reticulum]

5108. PAS_FragB_0071_Signal peptidase
   H2O [cytoplasm] + PAS_FragB_0071_translocate_3 [cytoplasm] → PAS_FragB_0071 [endoplasmic reticulum] + PAS_FragB_0071_sp [endoplasmic reticulum]

5109. PAS_FragB_0071_export sp to cytosol
   PAS_FragB_0071_sp [endoplasmic reticulum] → PAS_FragB_0071_sp [cytoplasm]

5110. PAS_FragB_0071_ERADM_sec_Sbh1p_Sss1p_Ssh1p_Cdc48p_Ubx2p_Ufd1p_Npl4p_complex
   8 Ubiquitin_for_Transfer [cytoplasm] + PAS_FragB_0071_misf_G5 [endoplasmic reticulum] → 8 Ubiquitin [cytoplasm] + PAS_FragB_0071_misf_G6 [cytoplasm]

5111. PAS_FragB_0071_COPII_common_ERGLA_Sec12p_Sar1p_Sec23p_Sec24p_Erv29p COPII formation
   PAS_FragB_0071_COP_coated [endoplasmic reticulum] → PAS_FragB_0071_COP_coated [cytoplasm]

5112. PAS_FragB_0071_COPII_common_ERGLA_Ypt1p_Uso1p_bug1p_Bet3p_Bet5p_Trs20p_Trs23p_Trs31p_Trs33p COPII fusion
   H2O [cytoplasm] + GTP [cytoplasm] + PAS_FragB_0071_COP_coated [cytoplasm] → H+ [cytoplasm] + Phosphate [cytoplasm] + GDP [cytoplasm] + PAS_FragB_0071 [Golgi]

5113. PAS FragB 0071 mature GLER COPI formation Arf1p Gea2p Rer1p Erd2p Cop1p Sec26p Sec27p Sec21p Ret2p Sec28p Ret3p
   2 H2O [cytoplasm] + 2 GTP [cytoplasm] + PAS_FragB_0071_mature [Golgi] → 2 H+ [cytoplasm] + 2 Phosphate [cytoplasm] + 2 GDP [cytoplasm] + PAS_FragB_0071_mature_COPI_G1 [cytoplasm]

5114. PAS FragB 0071 mature GLER COPI uncoating and fission Rer1p Ret2p Cop1p Sec27p Sec21p Bet1p
   PAS_FragB_0071_mature_COPI_G1 [cytoplasm] → PAS_FragB_0071_mature [endoplasmic reticulum]

5115. PAS_FragB_0071_mature_GLER3_final demand
   PAS_FragB_0071_mature [endoplasmic reticulum] → PAS_FragB_0071_folding [endoplasmic reticulum membrane]

5116. sec_GPIR_complex_formation
   PAS_FragB_0071_folding [endoplasmic reticulum membrane] + PAS_chr4_0261_folding [endoplasmic reticulum] + PAS_chr2-1_0417_folding [endoplasmic reticulum membrane] + PAS_chr3_0475_folding [endoplasmic reticulum membrane] + PAS_chr2-2_0427_folding [endoplasmic reticulum membrane] → sec_GPIR_complex [endoplasmic reticulum membrane]

5117. PAS_chr1-1_0011_Post_translation_PSTA_sec_BIP_NEFS_complex
   13 H2O [cytoplasm] + 13 ATP [cytoplasm] + PAS_chr1-1_0011_translocate_3 [cytoplasm] → 13 H+ [cytoplasm] + 13 Phosphate [cytoplasm] + 13 ADP [cytoplasm] + PAS_chr1-1_0011 [endoplasmic reticulum]

5118. PAS_chr1-1_0011_Signal peptidase
   H2O [cytoplasm] + PAS_chr1-1_0011_translocate_3 [cytoplasm] → PAS_chr1-1_0011 [endoplasmic reticulum] + PAS_chr1-1_0011_sp [endoplasmic reticulum]

5119. PAS_chr1-1_0011_export sp to cytosol
   PAS_chr1-1_0011_sp [endoplasmic reticulum] → PAS_chr1-1_0011_sp [cytoplasm]

5120. PAS_chr1-1_0011_DSB_Survaliancecplx formation of misfoled protein_Yos9p_Hrd1p_Hrd3p
   8 Ubiquitin_for_Transfer [cytoplasm] + PAS_chr1-1_0011_DSB_misf_G5 [endoplasmic reticulum] → 8 Ubiquitin [cytoplasm] + PAS_chr1-1_0011_DSB_misf_G6 [cytoplasm]

5121. PAS_chr1-1_0011_DSB_COPII_common_ERGLA_Sec12p_Sar1p_Sec23p_Sec24p_Erv29p COPII formation
   PAS_chr1-1_0011_DSB_COP_coated [endoplasmic reticulum] → PAS_chr1-1_0011_DSB_COP_coated [cytoplasm]

5122. PAS_chr1-1_0011_DSB_COPII_common_ERGLA_Ypt1p_Uso1p_Bet3p_Bet5p_Trs20p_Trs23p_Trs31p_Trs33p COPII fusion
   H2O [cytoplasm] + GTP [cytoplasm] + PAS_chr1-1_0011_DSB_COP_coated [cytoplasm] → H+ [cytoplasm] + Phosphate [cytoplasm] + GDP [cytoplasm] + PAS_chr1-1_0011_DSB [Golgi]

5123. PAS chr1-1 0011 DSB mature GLER COPI formation Arf1p Gea2p Rer1p Erd2p Cop1p Sec26p Sec27p Sec21p Ret2p Sec28p Ret3p
   2 H2O [cytoplasm] + 2 GTP [cytoplasm] + PAS_chr1-1_0011_DSB_mature [Golgi] → 2 H+ [cytoplasm] + 2 Phosphate [cytoplasm] + 2 GDP [cytoplasm] + PAS_chr1-1_0011_DSB_mature_COPI_G1 [cytoplasm]

5124. PAS chr1-1 0011 DSB mature GLER COPI uncoating and fission Rer1p Ret2p Cop1p Sec27p Sec21p Bet1p
   PAS_chr1-1_0011_DSB_mature_COPI_G1 [cytoplasm] → PAS_chr1-1_0011_mature [endoplasmic reticulum]

5125. PAS_chr1-1_0011_DSB_mature_GLER3_final demand
   PAS_chr1-1_0011_mature [endoplasmic reticulum] → PAS_chr1-1_0011_folding [endoplasmic reticulum membrane]

5126. sec_PDI1_ERV2_Ero1p_complex_formation
   PAS_chr4_0844_folding [endoplasmic reticulum] + PAS_chr3_0338_folding [endoplasmic reticulum membrane] + PAS_chr1-1_0011_folding [endoplasmic reticulum membrane] → sec_PDI1_ERV2_Ero1p_complex [endoplasmic reticulum]

5127. sec_pdi1p_ero1p_complex_formation
   PAS_chr4_0844_folding [endoplasmic reticulum] + PAS_chr1-1_0011_folding [endoplasmic reticulum membrane] → sec_pdi1p_ero1p_complex [endoplasmic reticulum]

5128. PAS_chr1-1_0023_Post_translation_PSTA_sec_BIP_NEFS_complex
   2 H2O [cytoplasm] + 2 ATP [cytoplasm] + PAS_chr1-1_0023_translocate_3 [cytoplasm] → 2 H+ [cytoplasm] + 2 Phosphate [cytoplasm] + 2 ADP [cytoplasm] + PAS_chr1-1_0023 [endoplasmic reticulum]

5129. PAS_chr1-1_0023_Signal peptidase
   H2O [cytoplasm] + PAS_chr1-1_0023_translocate_3 [cytoplasm] → PAS_chr1-1_0023 [endoplasmic reticulum] + PAS_chr1-1_0023_sp [endoplasmic reticulum]

5130. PAS_chr1-1_0023_export sp to cytosol
   PAS_chr1-1_0023_sp [endoplasmic reticulum] → PAS_chr1-1_0023_sp [cytoplasm]

5131. PAS_chr1-1_0023_ERADM_sec_Sbh1p_Sss1p_Ssh1p_Cdc48p_Ubx2p_Ufd1p_Npl4p_complex
   8 Ubiquitin_for_Transfer [cytoplasm] + PAS_chr1-1_0023_misf_G5 [endoplasmic reticulum] → 8 Ubiquitin [cytoplasm] + PAS_chr1-1_0023_misf_G6 [cytoplasm]

5132. PAS_chr1-1_0023_COPII_common_ERGLA_Sec12p_Sar1p_Sec23p_Sec24p_Erv29p COPII formation
   PAS_chr1-1_0023_COP_coated [endoplasmic reticulum] → PAS_chr1-1_0023_COP_coated [cytoplasm]

5133. PAS_chr1-1_0023_COPII_common_ERGLA_Ypt1p_Uso1p_bug1p_Bet3p_Bet5p_Trs20p_Trs23p_Trs31p_Trs33p COPII fusion
   H2O [cytoplasm] + GTP [cytoplasm] + PAS_chr1-1_0023_COP_coated [cytoplasm] → H+ [cytoplasm] + Phosphate [cytoplasm] + GDP [cytoplasm] + PAS_chr1-1_0023 [Golgi]

5134. PAS chr1-1 0023 mature GLER COPI formation Arf1p Gea2p Rer1p Erd2p Cop1p Sec26p Sec27p Sec21p Ret2p Sec28p Ret3p
   2 H2O [cytoplasm] + 2 GTP [cytoplasm] + PAS_chr1-1_0023_mature [Golgi] → 2 H+ [cytoplasm] + 2 Phosphate [cytoplasm] + 2 GDP [cytoplasm] + PAS_chr1-1_0023_mature_COPI_G1 [cytoplasm]

5135. PAS chr1-1 0023 mature GLER COPI uncoating and fission Rer1p Ret2p Cop1p Sec27p Sec21p Bet1p
   PAS_chr1-1_0023_mature_COPI_G1 [cytoplasm] → PAS_chr1-1_0023_mature [endoplasmic reticulum]

5136. PAS_chr1-1_0023_mature_GLER3_final demand
   PAS_chr1-1_0023_mature [endoplasmic reticulum] → PAS_chr1-1_0023_folding [endoplasmic reticulum membrane]

5137. sec_SEC61SEC63C_complex_formation
   PAS_chr2-2_0210_folding [endoplasmic reticulum membrane] + PAS_chr1-3_0202_folding [endoplasmic reticulum membrane] + PAS_chr1-1_0023_folding [endoplasmic reticulum membrane] + PAS_chr2-1_0433_folding [endoplasmic reticulum membrane] + PAS_chr3_1014_folding [endoplasmic reticulum membrane] + PAS_chr4_0395_folding [endoplasmic reticulum membrane] + PAS_chr2-1_0448_folding [cytoplasm] → sec_SEC61SEC63C_complex [endoplasmic reticulum membrane]

5138. sec_Sbh1p_Sss1p_Ssh1p_Cdc48p_Ubx2p_Ufd1p_Npl4p_complex_formation
   PAS_FragD_0026_folding [cytoplasm] + PAS_chr2-2_0210_folding [endoplasmic reticulum membrane] + PAS_chr1-1_0023_folding [endoplasmic reticulum membrane] + PAS_chr1-4_0629_folding [endoplasmic reticulum membrane] + PAS_chr1-1_0084_folding [endoplasmic reticulum membrane] + PAS_chr1-1_0367_folding [cytoplasm] + AT250_GQ_6801396_folding [nucleus] → sec_Sbh1p_Sss1p_Ssh1p_Cdc48p_Ubx2p_Ufd1p_Npl4p_complex [endoplasmic reticulum membrane]

5139. PAS_chr1-1_0035_Post_translation_PSTA_sec_BIP_NEFS_complex
   18 H2O [cytoplasm] + 18 ATP [cytoplasm] + PAS_chr1-1_0035_translocate_3 [cytoplasm] → 18 H+ [cytoplasm] + 18 Phosphate [cytoplasm] + 18 ADP [cytoplasm] + PAS_chr1-1_0035 [endoplasmic reticulum]

5140. PAS_chr1-1_0035_Signal peptidase
   H2O [cytoplasm] + PAS_chr1-1_0035_translocate_3 [cytoplasm] → PAS_chr1-1_0035 [endoplasmic reticulum] + PAS_chr1-1_0035_sp [endoplasmic reticulum]

5141. PAS_chr1-1_0035_export sp to cytosol
   PAS_chr1-1_0035_sp [endoplasmic reticulum] → PAS_chr1-1_0035_sp [cytoplasm]

5142. PAS_chr1-1_0035_Survaliancecplx formation of misfoled protein_Yos9p_Hrd1p_Hrd3p
   8 Ubiquitin_for_Transfer [cytoplasm] + PAS_chr1-1_0035_misf_G5 [endoplasmic reticulum] → 8 Ubiquitin [cytoplasm] + PAS_chr1-1_0035_misf_G6 [cytoplasm]

5143. PAS_chr1-1_0035_COPII_common_ERGLA_Sec12p_Sar1p_Sec23p_Sec24p_Erv29p COPII formation
   PAS_chr1-1_0035_COP_coated [endoplasmic reticulum] → PAS_chr1-1_0035_COP_coated [cytoplasm]

5144. PAS_chr1-1_0035_COPII_common_ERGLA_Ypt1p_Uso1p_Bet3p_Bet5p_Trs20p_Trs23p_Trs31p_Trs33p COPII fusion
   H2O [cytoplasm] + GTP [cytoplasm] + PAS_chr1-1_0035_COP_coated [cytoplasm] → H+ [cytoplasm] + Phosphate [cytoplasm] + GDP [cytoplasm] + PAS_chr1-1_0035 [Golgi]

5145. PAS chr1-1 0035 mature transportFromGolgiToOthercompartment
   PAS_chr1-1_0035_mature [Golgi] → PAS_chr1-1_0035_folding [cytoplasm]

5146. sec_Rer1p_Ret2p_Cop1p_Sec27p_Sec21p_Bet1p_complex_formation
   PAS_chr1-3_0161_folding [endoplasmic reticulum membrane] + PAS_chr1-3_0236_folding [endoplasmic reticulum membrane] + PAS_chr1-1_0294_folding [cytoplasm] + PAS_chr1-1_0181_folding [cytoplasm] + PAS_chr4_0225_folding [cytoplasm] + PAS_chr1-1_0035_folding [cytoplasm] → sec_Rer1p_Ret2p_Cop1p_Sec27p_Sec21p_Bet1p_complex [Golgi membrane]

5147. PAS_chr1-1_0084_Post_translation_PSTA_sec_BIP_NEFS_complex
   13 H2O [cytoplasm] + 13 ATP [cytoplasm] + PAS_chr1-1_0084_translocate_3 [cytoplasm] → 13 H+ [cytoplasm] + 13 Phosphate [cytoplasm] + 13 ADP [cytoplasm] + PAS_chr1-1_0084 [endoplasmic reticulum]

5148. PAS_chr1-1_0084_Signal peptidase
   H2O [cytoplasm] + PAS_chr1-1_0084_translocate_3 [cytoplasm] → PAS_chr1-1_0084 [endoplasmic reticulum] + PAS_chr1-1_0084_sp [endoplasmic reticulum]

5149. PAS_chr1-1_0084_export sp to cytosol
   PAS_chr1-1_0084_sp [endoplasmic reticulum] → PAS_chr1-1_0084_sp [cytoplasm]

5150. PAS chr1-1 0084 OG M1 ERADM sec Sbh1p Sss1p Ssh1p Cdc48p Ubx2p Ufd1p Npl4p complex
   8 Ubiquitin_for_Transfer [cytoplasm] + PAS_chr1-1_0084_OG_M1_misf_G5 [endoplasmic reticulum] → 8 Ubiquitin [cytoplasm] + PAS_chr1-1_0084_OG_M1_misf_G6 [cytoplasm]

5151. PAS chr1-1 0084 OG M1 ERAD sec Dsk2p Rad23p Png1p Uba1p complex
   PAS_chr1-1_0084_OG_M1_misf_G6 [cytoplasm] → 2 D-Mannose [endoplasmic reticulum] + PAS_chr1-1_0084_misfolding [cytoplasm]

5152. PAS_chr1-1_0084_OG_M1_COPII_common_ERGLA_Sec12p_Sar1p_Sec23p_Sec24p_Erv29p COPII formation
   PAS_chr1-1_0084_OG_M1_COP_coated [endoplasmic reticulum] → PAS_chr1-1_0084_OG_M1_COP_coated [cytoplasm]

5153. PAS_chr1-1_0084_OG_M1_COPII_common_ERGLA_Ypt1p_Uso1p_bug1p_Bet3p_Bet5p_Trs20p_Trs23p_Trs31p_Trs33p COPII fusion
   H2O [cytoplasm] + GTP [cytoplasm] + PAS_chr1-1_0084_OG_M1_COP_coated [cytoplasm] → H+ [cytoplasm] + Phosphate [cytoplasm] + GDP [cytoplasm] + PAS_chr1-1_0084_OG_M1 [Golgi]

5154. PAS chr1-1 0084 OG M1 GOG G1 mature GLER COPI formation Arf1p Gea2p Rer1p Erd2p Cop1p Sec26p Sec27p Sec21p Ret2p Sec28p Ret3p
   2 H2O [cytoplasm] + 2 GTP [cytoplasm] + PAS_chr1-1_0084_OG_M1_GOG_G1_mature [Golgi] → 2 H+ [cytoplasm] + 2 Phosphate [cytoplasm] + 2 GDP [cytoplasm] + PAS_chr1-1_0084_OG_M1_GOG_G1_mature_COPI_G1 [cytoplasm]

5155. PAS chr1-1 0084 OG M1 GOG G1 mature GLER COPI uncoating and fission Rer1p Ret2p Cop1p Sec27p Sec21p Bet1p
   PAS_chr1-1_0084_OG_M1_GOG_G1_mature_COPI_G1 [cytoplasm] → PAS_chr1-1_0084_mature [endoplasmic reticulum]

5156. PAS_chr1-1_0084_OG_M1_GOG_G1_mature_GLER3_final demand
   PAS_chr1-1_0084_mature [endoplasmic reticulum] → PAS_chr1-1_0084_folding [endoplasmic reticulum membrane]

5157. PAS_chr1-1_0123_Post_translation_PSTA_sec_BIP_NEFS_complex
   24 H2O [cytoplasm] + 24 ATP [cytoplasm] + PAS_chr1-1_0123_translocate_3 [cytoplasm] → 24 H+ [cytoplasm] + 24 Phosphate [cytoplasm] + 24 ADP [cytoplasm] + PAS_chr1-1_0123 [endoplasmic reticulum]

5158. PAS_chr1-1_0123_Signal peptidase
   H2O [cytoplasm] + PAS_chr1-1_0123_translocate_3 [cytoplasm] → PAS_chr1-1_0123 [endoplasmic reticulum] + PAS_chr1-1_0123_sp [endoplasmic reticulum]

5159. PAS_chr1-1_0123_export sp to cytosol
   PAS_chr1-1_0123_sp [endoplasmic reticulum] → PAS_chr1-1_0123_sp [cytoplasm]

5160. PAS chr1-1 0123 OG M1 M9 ERADM sec Sbh1p Sss1p Ssh1p Cdc48p Ubx2p Ufd1p Npl4p complex
   8 Ubiquitin_for_Transfer [cytoplasm] + PAS_chr1-1_0123_OG_M1_M9_misf_G5 [endoplasmic reticulum] → 8 Ubiquitin [cytoplasm] + PAS_chr1-1_0123_OG_M1_M9_misf_G6 [cytoplasm]

5161. PAS chr1-1 0123 OG M1 M9 ERAD sec Dsk2p Rad23p Png1p Uba1p complex
   PAS_chr1-1_0123_OG_M1_M9_misf_G6 [cytoplasm] → 4 N-Acetyl-D-glucosamine 1-phosphate [cytoplasm] + 15 D-Mannose [endoplasmic reticulum] + PAS_chr1-1_0123_misfolding [cytoplasm]

5162. PAS_chr1-1_0123_OG_M1_M8_COPII_common_ERGLA_Sec12p_Sar1p_Sec23p_Sec24p_Erv29p COPII formation
   PAS_chr1-1_0123_OG_M1_M8_COP_coated [endoplasmic reticulum] → PAS_chr1-1_0123_OG_M1_M8_COP_coated [cytoplasm]

5163. PAS_chr1-1_0123_OG_M1_M8_COPII_common_ERGLA_Ypt1p_Uso1p_bug1p_Bet3p_Bet5p_Trs20p_Trs23p_Trs31p_Trs33p COPII fusion
   H2O [cytoplasm] + GTP [cytoplasm] + PAS_chr1-1_0123_OG_M1_M8_COP_coated [cytoplasm] → H+ [cytoplasm] + Phosphate [cytoplasm] + GDP [cytoplasm] + PAS_chr1-1_0123_OG_M1_M8 [Golgi]

5164. PAS chr1-1 0123 OG M1 M8 GNG G4 GOG G1 mature GLER COPI formation Arf1p Gea2p Rer1p Erd2p Cop1p Sec26p Sec27p Sec21p Ret2p Sec28p Ret3p
   2 H2O [cytoplasm] + 2 GTP [cytoplasm] + PAS_chr1-1_0123_OG_M1_M8_GNG_G4_GOG_G1_mature [Golgi] → 2 H+ [cytoplasm] + 2 Phosphate [cytoplasm] + 2 GDP [cytoplasm] + PAS_chr1-1_0123_OG_M1_M8_GNG_G4_GOG_G1_mature_COPI_G1 [cytoplasm]

5165. PAS chr1-1 0123 OG M1 M8 GNG G4 GOG G1 mature GLER COPI uncoating and fission Rer1p Ret2p Cop1p Sec27p Sec21p Bet1p
   PAS_chr1-1_0123_OG_M1_M8_GNG_G4_GOG_G1_mature_COPI_G1 [cytoplasm] → PAS_chr1-1_0123_mature [endoplasmic reticulum]

5166. PAS_chr1-1_0123_OG_M1_M8_GNG_G4_GOG_G1_mature_GLER3_final demand
   PAS_chr1-1_0123_mature [endoplasmic reticulum] → PAS_chr1-1_0123_folding [endoplasmic reticulum membrane]

5167. PAS_chr1-1_0237 Signal peptidase
   H2O [cytoplasm] + PAS_chr1-1_0237_translocate_3 [cytoplasm] → PAS_chr1-1_0237 [endoplasmic reticulum] + PAS_chr1-1_0237_sp [endoplasmic reticulum]

5168. PAS_chr1-1_0237_export sp to cytosol
   PAS_chr1-1_0237_sp [endoplasmic reticulum] → PAS_chr1-1_0237_sp [cytoplasm]

5169. PAS_chr1-1_0237_Survaliancecplx formation of misfoled protein_Yos9p_Hrd1p_Hrd3p
   8 Ubiquitin_for_Transfer [cytoplasm] + PAS_chr1-1_0237_misf_G5 [endoplasmic reticulum] → 8 Ubiquitin [cytoplasm] + PAS_chr1-1_0237_misf_G6 [cytoplasm]

5170. PAS_chr1-1_0237_COPII_common_ERGLA_Sec12p_Sar1p_Sec23p_Sec24p_Erv29p COPII formation
   PAS_chr1-1_0237_COP_coated [endoplasmic reticulum] → PAS_chr1-1_0237_COP_coated [cytoplasm]

5171. PAS_chr1-1_0237_COPII_common_ERGLA_Ypt1p_Uso1p_Bet3p_Bet5p_Trs20p_Trs23p_Trs31p_Trs33p COPII fusion
   H2O [cytoplasm] + GTP [cytoplasm] + PAS_chr1-1_0237_COP_coated [cytoplasm] → H+ [cytoplasm] + Phosphate [cytoplasm] + GDP [cytoplasm] + PAS_chr1-1_0237 [Golgi]

5172. PAS chr1-1 0237 mature GLER COPI formation Arf1p Gea2p Rer1p Erd2p Cop1p Sec26p Sec27p Sec21p Ret2p Sec28p Ret3p
   2 H2O [cytoplasm] + 2 GTP [cytoplasm] + PAS_chr1-1_0237_mature [Golgi] → 2 H+ [cytoplasm] + 2 Phosphate [cytoplasm] + 2 GDP [cytoplasm] + PAS_chr1-1_0237_mature_COPI_G1 [cytoplasm]

5173. PAS chr1-1 0237 mature GLER COPI uncoating and fission Rer1p Ret2p Cop1p Sec27p Sec21p Bet1p
   PAS_chr1-1_0237_mature_COPI_G1 [cytoplasm] → PAS_chr1-1_0237_mature [endoplasmic reticulum]

5174. PAS_chr1-1_0437_Post_translation_PSTA_sec_BIP_NEFS_complex
   6 H2O [cytoplasm] + 6 ATP [cytoplasm] + PAS_chr1-1_0437_translocate_3 [cytoplasm] → 6 H+ [cytoplasm] + 6 Phosphate [cytoplasm] + 6 ADP [cytoplasm] + PAS_chr1-1_0437 [endoplasmic reticulum]

5175. PAS_chr1-1_0437_Signal peptidase
   H2O [cytoplasm] + PAS_chr1-1_0437_translocate_3 [cytoplasm] → PAS_chr1-1_0437 [endoplasmic reticulum] + PAS_chr1-1_0437_sp [endoplasmic reticulum]

5176. PAS_chr1-1_0437_export sp to cytosol
   PAS_chr1-1_0437_sp [endoplasmic reticulum] → PAS_chr1-1_0437_sp [cytoplasm]

5177. PAS chr1-1 0437 GPI G6 ERADM sec Sbh1p Sss1p Ssh1p Cdc48p Ubx2p Ufd1p Npl4p complex
   8 Ubiquitin_for_Transfer [cytoplasm] + PAS_chr1-1_0437_GPI_G6_misf_G5 [endoplasmic reticulum] → 8 Ubiquitin [cytoplasm] + PAS_chr1-1_0437_GPI_G6_misf_G6 [cytoplasm]

5178. PAS_chr1-1_0437_GPI_G6_COPII_GPI_ERGLB_Sec13p_Sec31p_Sec16p_Sed4p_Sec5p_Sec17p COPII formation
   PAS_chr1-1_0437_GPI_G6_GPI_G1_COP [endoplasmic reticulum] → PAS_chr1-1_0437_GPI_G6_GPI_G2_COP [cytoplasm]

5179. PAS_chr1-1_0437_GPI_G6_COPII_GPI_ERGLB_Ypt1p_Uso1p_Bet3p_Bet5p_Trs20p_Trs23p_Trs31p_Trs33p_complex COPII fusion
   H2O [cytoplasm] + GTP [cytoplasm] + PAS_chr1-1_0437_GPI_G6_GPI_G2_COP [cytoplasm] → H+ [cytoplasm] + Phosphate [cytoplasm] + GDP [cytoplasm] + PAS_chr1-1_0437_GPI_G6 [Golgi]

5180. PAS chr1-1 0437 GPI G6 mature GLER COPI formation Arf1p Gea2p Rer1p Erd2p Cop1p Sec26p Sec27p Sec21p Ret2p Sec28p Ret3p
   2 H2O [cytoplasm] + 2 GTP [cytoplasm] + PAS_chr1-1_0437_GPI_G6_mature [Golgi] → 2 H+ [cytoplasm] + 2 Phosphate [cytoplasm] + 2 GDP [cytoplasm] + PAS_chr1-1_0437_GPI_G6_mature_COPI_G1 [cytoplasm]

5181. PAS chr1-1 0437 GPI G6 mature GLER COPI uncoating and fission Rer1p Ret2p Cop1p Sec27p Sec21p Bet1p
   PAS_chr1-1_0437_GPI_G6_mature_COPI_G1 [cytoplasm] → PAS_chr1-1_0437_mature [endoplasmic reticulum]

5182. PAS_chr1-1_0437_GPI_G6_mature_GLER3_final demand
   PAS_chr1-1_0437_mature [endoplasmic reticulum] → PAS_chr1-1_0437_folding [endoplasmic reticulum membrane]